Transport, Inner Membrane in an organism or community that the file does not name (part 2 of 2)
Subsystem of SRR9206220.asm1 (Gibbons-Lab/2021_microbiome_course_data), a genome-scale metabolic model of an organism or community that the file does not name. It holds 222 reactions and 80 genes.
The model file names no subsystems; reactions are grouped by the subsystem or pathway that their identifiers have in BiGG, VMH, KEGG or MetaCyc, so a group may be only a fragment of its pathway.

- ATP [cytosol] + H2O [cytosol] + Nitrate [periplasm] -> ADP [cytosol] + H+ [cytosol] + Nitrate [cytosol] + Phosphate [cytosol]. Nitrate transport via ABC system (periplasm) (EC 3.6.3.26), encoded by k141_369_2 or k141_642_5. Rhea 13181, 13182; MetaNetX MNXR101991.
- H+ [periplasm] + Nitrate [periplasm] -> H+ [cytosol] + Nitrate [cytosol]. Nitrate transport in via proton symport (periplasm), encoded by k141_1706_9. MetaNetX MNXR101993.
- ATP [cytosol] + H2O [cytosol] + 1,2-didodecanoyl-sn-glycerol 3-phosphate [cytosol] -> ADP [cytosol] + H+ [cytosol] + 1,2-didodecanoyl-sn-glycerol 3-phosphate [periplasm] + Phosphate [cytosol]. Phosphatidate transport via ABC system (n-C12:0, periplasm), encoded by k141_1888_1. MetaNetX MNXR102304.
- ATP [cytosol] + H2O [cytosol] + 1,2-ditetradecanoyl-sn-glycerol 3-phosphate [cytosol] -> ADP [cytosol] + H+ [cytosol] + 1,2-ditetradecanoyl-sn-glycerol 3-phosphate [periplasm] + Phosphate [cytosol]. Phosphatidate transport via ABC system (n-C14:0, periplasm), encoded by k141_1888_1. MetaNetX MNXR102305.
- ATP [cytosol] + H2O [cytosol] + 1,2-ditetradec-7-enoyl-sn-glycerol 3-phosphate [cytosol] -> ADP [cytosol] + H+ [cytosol] + 1,2-ditetradec-7-enoyl-sn-glycerol 3-phosphate [periplasm] + Phosphate [cytosol]. Phosphatidate transport via ABC system (n-C14:1, periplasm), encoded by k141_1888_1. MetaNetX MNXR102306.
- ATP [cytosol] + H2O [cytosol] + 1,2-dihexadecanoyl-sn-glycerol 3-phosphate [cytosol] -> ADP [cytosol] + H+ [cytosol] + 1,2-dihexadecanoyl-sn-glycerol 3-phosphate [periplasm] + Phosphate [cytosol]. Phosphatidate transport via ABC system (n-C16:0, periplasm), encoded by k141_1888_1. MetaNetX MNXR102307.
- ATP [cytosol] + H2O [cytosol] + 1,2-dihexadec-9-enoyl-sn-glycerol 3-phosphate [cytosol] -> ADP [cytosol] + H+ [cytosol] + 1,2-dihexadec-9-enoyl-sn-glycerol 3-phosphate [periplasm] + Phosphate [cytosol]. Phosphatidate transport via ABC system (n-C16:1, periplasm), encoded by k141_1888_1. MetaNetX MNXR102308.
- ATP [cytosol] + H2O [cytosol] + 1,2-dioctadecanoyl-sn-glycerol 3-phosphate [cytosol] -> ADP [cytosol] + H+ [cytosol] + 1,2-dioctadecanoyl-sn-glycerol 3-phosphate [periplasm] + Phosphate [cytosol]. Phosphatidate transport via ABC system (n-C18:0, periplasm), encoded by k141_1888_1. MetaNetX MNXR102309.
- ATP [cytosol] + H2O [cytosol] + 1,2-dioctadec-11-enoyl-sn-glycerol 3-phosphate [cytosol] -> ADP [cytosol] + H+ [cytosol] + 1,2-dioctadec-11-enoyl-sn-glycerol 3-phosphate [periplasm] + Phosphate [cytosol]. Phosphatidate transport via ABC system (n-C18:1, periplasm), encoded by k141_1888_1. MetaNetX MNXR102310.
- ATP [cytosol] + H2O [cytosol] + Phosphatidylethanolamine (didodecanoyl, n-C12:0) [cytosol] -> ADP [cytosol] + H+ [cytosol] + Phosphatidylethanolamine (didodecanoyl, n-C12:0) [periplasm] + Phosphate [cytosol]. Phosphatidylethanolamine transport via ABC system (n-C12:0, periplasm), encoded by k141_1888_1. MetaNetX MNXR102441.
- ATP [cytosol] + H2O [cytosol] + Phosphatidylethanolamine (ditetradecanoyl, n-C14:0) [cytosol] -> ADP [cytosol] + H+ [cytosol] + Phosphatidylethanolamine (ditetradecanoyl, n-C14:0) [periplasm] + Phosphate [cytosol]. Phosphatidylethanolamine transport via ABC system (n-C14:0, periplasm), encoded by k141_1888_1. MetaNetX MNXR102442.
- ATP [cytosol] + H2O [cytosol] + Phosphatidylethanolamine (ditetradec-7-enoyl, n-C14:1) [cytosol] -> ADP [cytosol] + H+ [cytosol] + Phosphatidylethanolamine (ditetradec-7-enoyl, n-C14:1) [periplasm] + Phosphate [cytosol]. Phosphatidylethanolamine transport via ABC system (n-C14:1, periplasm), encoded by k141_1888_1. MetaNetX MNXR102443.
- ATP [cytosol] + H2O [cytosol] + Phosphatidylethanolamine (dihexadecanoyl, n-C16:0) [cytosol] -> ADP [cytosol] + H+ [cytosol] + Phosphatidylethanolamine (dihexadecanoyl, n-C16:0) [periplasm] + Phosphate [cytosol]. Phosphatidylethanolamine transport via ABC system (n-C16:0, periplasm), encoded by k141_1888_1. MetaNetX MNXR102444.
- ATP [cytosol] + H2O [cytosol] + Phosphatidylethanolamine (dihexadec-9enoyl, n-C16:1) [cytosol] -> ADP [cytosol] + H+ [cytosol] + Phosphatidylethanolamine (dihexadec-9enoyl, n-C16:1) [periplasm] + Phosphate [cytosol]. Phosphatidylethanolamine transport via ABC system (n-C16:1, periplasm), encoded by k141_1888_1. MetaNetX MNXR102445.
- ATP [cytosol] + H2O [cytosol] + Phosphatidylethanolamine (dioctadecanoyl, n-C18:0) [cytosol] -> ADP [cytosol] + H+ [cytosol] + Phosphatidylethanolamine (dioctadecanoyl, n-C18:0) [periplasm] + Phosphate [cytosol]. Phosphatidylethanolamine transport via ABC system (n-C18:0, periplasm), encoded by k141_1888_1. MetaNetX MNXR102450.
- ATP [cytosol] + H2O [cytosol] + Phosphatidylethanolamine (dioctadec-11-enoyl, n-C18:1) [cytosol] -> ADP [cytosol] + H+ [cytosol] + Phosphatidylethanolamine (dioctadec-11-enoyl, n-C18:1) [periplasm] + Phosphate [cytosol]. Phosphatidylethanolamine transport via ABC system (n-C18:1, periplasm), encoded by k141_1888_1. MetaNetX MNXR102459.
- ATP [cytosol] + H2O [cytosol] + Phosphatidylglycerol (didodecanoyl, n-C12:0) [cytosol] -> ADP [cytosol] + H+ [cytosol] + Phosphatidylglycerol (didodecanoyl, n-C12:0) [periplasm] + Phosphate [cytosol]. Phosphatidylglycerol transport via ABC system (n-C12:0, periplasm), encoded by k141_1888_1. MetaNetX MNXR102516.
- ATP [cytosol] + H2O [cytosol] + Phosphatidylglycerol (ditetradecanoyl, n-C14:0) [cytosol] -> ADP [cytosol] + H+ [cytosol] + Phosphatidylglycerol (ditetradecanoyl, n-C14:0) [periplasm] + Phosphate [cytosol]. Phosphatidylglycerol transport via ABC system (n-C14:0, periplasm), encoded by k141_1888_1. MetaNetX MNXR102517.
- ATP [cytosol] + H2O [cytosol] + Phosphatidylglycerol (ditetradec-7-enoyl, n-C14:1) [cytosol] -> ADP [cytosol] + H+ [cytosol] + Phosphatidylglycerol (ditetradec-7-enoyl, n-C14:1) [periplasm] + Phosphate [cytosol]. Phosphatidylglycerol transport via ABC system (n-C14:1, periplasm), encoded by k141_1888_1. MetaNetX MNXR102518.
- ATP [cytosol] + H2O [cytosol] + Phosphatidylglycerol (dihexadecanoyl, n-C16:0) [cytosol] -> ADP [cytosol] + H+ [cytosol] + Phosphatidylglycerol (dihexadecanoyl, n-C16:0) [periplasm] + Phosphate [cytosol]. Phosphatidylglycerol transport via ABC system (n-C16:0, periplasm), encoded by k141_1888_1. MetaNetX MNXR102519.
- ATP [cytosol] + H2O [cytosol] + Phosphatidylglycerol (dihexadec-9-enoyl, n-C16:1) [cytosol] -> ADP [cytosol] + H+ [cytosol] + Phosphatidylglycerol (dihexadec-9-enoyl, n-C16:1) [periplasm] + Phosphate [cytosol]. Phosphatidylglycerol transport via ABC system (n-C16:1, periplasm), encoded by k141_1888_1. MetaNetX MNXR102520.
- ATP [cytosol] + H2O [cytosol] + Phosphatidylglycerol (dioctadecanoyl, n-C18:0) [cytosol] -> ADP [cytosol] + H+ [cytosol] + Phosphatidylglycerol (dioctadecanoyl, n-C18:0) [periplasm] + Phosphate [cytosol]. Phosphatidylglycerol transport via ABC system (n-C18:0, periplasm), encoded by k141_1888_1. MetaNetX MNXR102521.
- ATP [cytosol] + H2O [cytosol] + Phosphatidylglycerol (dioctadec-11-enoyl, n-C18:1) [cytosol] -> ADP [cytosol] + H+ [cytosol] + Phosphatidylglycerol (dioctadec-11-enoyl, n-C18:1) [periplasm] + Phosphate [cytosol]. Phosphatidylglycerol transport via ABC system (n-C18:1, periplasm), encoded by k141_1888_1. MetaNetX MNXR102524.
- ATP [cytosol] + H2O [cytosol] + Phosphatidylglycerophosphate (didodecanoyl, n-C12:0) [cytosol] -> ADP [cytosol] + H+ [cytosol] + Phosphatidylglycerophosphate (didodecanoyl, n-C12:0) [periplasm] + Phosphate [cytosol]. Phosphatidylglycerophosphate transport via ABC system (n-C12:0, periplasm), encoded by k141_1888_1. MetaNetX MNXR102550.
- ATP [cytosol] + H2O [cytosol] + Phosphatidylglycerophosphate (ditetradecanoyl, n-C14:0) [cytosol] -> ADP [cytosol] + H+ [cytosol] + Phosphatidylglycerophosphate (ditetradecanoyl, n-C14:0) [periplasm] + Phosphate [cytosol]. Phosphatidylglycerophosphate transport via ABC system (n-C14:0, periplasm), encoded by k141_1888_1. MetaNetX MNXR102551.
- ATP [cytosol] + H2O [cytosol] + Phosphatidylglycerophosphate (ditetradec-7-enoyl, n-C14:1) [cytosol] -> ADP [cytosol] + H+ [cytosol] + Phosphatidylglycerophosphate (ditetradec-7-enoyl, n-C14:1) [periplasm] + Phosphate [cytosol]. Phosphatidylglycerophosphate transport via ABC system (n-C14:1, periplasm), encoded by k141_1888_1. MetaNetX MNXR102552.
- ATP [cytosol] + H2O [cytosol] + Phosphatidylglycerophosphate (dihexadecanoyl, n-C16:0) [cytosol] -> ADP [cytosol] + H+ [cytosol] + Phosphatidylglycerophosphate (dihexadecanoyl, n-C16:0) [periplasm] + Phosphate [cytosol]. Phosphatidylglycerophosphate transport via ABC system (n-C16:0, periplasm), encoded by k141_1888_1. MetaNetX MNXR102553.
- ATP [cytosol] + H2O [cytosol] + Phosphatidylglycerophosphate (dihexadec-9-enoyl, n-C16:1) [cytosol] -> ADP [cytosol] + H+ [cytosol] + Phosphatidylglycerophosphate (dihexadec-9-enoyl, n-C16:1) [periplasm] + Phosphate [cytosol]. Phosphatidylglycerophosphate transport via ABC system (n-C16:1, periplasm), encoded by k141_1888_1. MetaNetX MNXR102554.
- ATP [cytosol] + H2O [cytosol] + Phosphatidylglycerophosphate (dioctadecanoyl, n-C18:0) [cytosol] -> ADP [cytosol] + H+ [cytosol] + Phosphatidylglycerophosphate (dioctadecanoyl, n-C18:0) [periplasm] + Phosphate [cytosol]. Phosphatidylglycerophosphate transport via ABC system (n-C18:0, periplasm), encoded by k141_1888_1. MetaNetX MNXR102555.
- ATP [cytosol] + H2O [cytosol] + Phosphatidylglycerophosphate (dioctadec-11-enoyl, n-C18:1) [cytosol] -> ADP [cytosol] + H+ [cytosol] + Phosphatidylglycerophosphate (dioctadec-11-enoyl, n-C18:1) [periplasm] + Phosphate [cytosol]. Phosphatidylglycerophosphate transport via ABC system (n-C18:1, periplasm), encoded by k141_1888_1. MetaNetX MNXR102558.
- ATP [cytosol] + H2O [cytosol] + Protoheme [periplasm] -> ADP [cytosol] + H+ [cytosol] + Protoheme [cytosol] + Phosphate [cytosol]. Protoheme transport via ABC system  periplasm to cytosol, encoded by k141_1401_1 and k141_2013_2.
- 3 Sodium [periplasm] + Phosphate [periplasm] -> 3 Sodium [cytosol] + Phosphate [cytosol]. Phosphate transport in via three Na+ symporter (periplasm), encoded by k141_2450_1. MetaNetX MNXR102874.
- H2O [cytosol] + Diphosphate [cytosol] -> H+ [periplasm] + 2 Phosphate [cytosol]. Inorganic diphosphatase (one proton translocation) (periplasm) (EC 3.6.1.1), encoded by k141_1217_1. Rhea 24576, 24577; KEGG R00004; MetaNetX MNXR100808.
- ATP [cytosol] + H2O [cytosol] + L-Prolinylglycine [periplasm] -> ADP [cytosol] + H+ [cytosol] + Phosphate [cytosol] + L-Prolinylglycine [cytosol]. L-Prolinylglycine (Pro-Gly) transport via ABC system (periplasm), encoded by k141_642_5. MetaNetX MNXR103190.
- ATP [cytosol] + H2O [cytosol] + L-Proline [periplasm] -> ADP [cytosol] + H+ [cytosol] + Phosphate [cytosol] + L-Proline [cytosol]. L-proline transport via ABC system (periplasm), encoded by k141_1329_32 or k141_1347_3 or k141_238_3 or k141_327_1 or (k141_1229_1 and k141_327_1). Rhea 29815, 29816; MetaNetX MNXR103210.
- ATP [cytosol] + H2O [cytosol] + Putrescine [periplasm] -> ADP [cytosol] + H+ [cytosol] + Phosphate [cytosol] + Putrescine [cytosol]. Putrescine transport via ABC system (periplasm) (EC 3.6.3.31), encoded by k141_1338_1 or (k141_1338_1 and k141_577_2) or (k141_1338_1 and k141_577_3) or (k141_577_2 and k141_657_4) or (k141_1338_1 and k141_577_2 and k141_577_3) or (k141_192_1 and k141_577_2 and k141_577_3) or (k141_577_2 and k141_577_3 and k141_657_4). Rhea 29995, 29996; MetaNetX MNXR103338.
- P-methyltoluene [periplasm] -> P-methyltoluene [cytosol]. P methyltoluene passive diffusion, no gene assigned. MetaNetX MNXR103388.
- 3 Hydroxy 10 phenyldecanoic acid [periplasm] <-> 3 Hydroxy 10 phenyldecanoic acid [cytosol]. R 3 Hydroxyphenyl acid transport diffusion C100   periplasm, no gene assigned.
- 3 Hydroxyphenylbutanoic acid [periplasm] <-> 3 Hydroxyphenylbutanoic acid [cytosol]. R 3 Hydroxyphenyl acid transport diffusion C40   periplasm, no gene assigned.
- 3 Hydroxy 7 phenylheptanoic acid [periplasm] <-> 3 Hydroxy 7 phenylheptanoic acid [cytosol]. R 3 Hydroxyphenyl acid transport diffusion C70   periplasm, no gene assigned.
- 3 Hydroxy 8 phenyloctanoic acid [periplasm] <-> 3 Hydroxy 8 phenyloctanoic acid [cytosol]. R 3 Hydroxyphenyl acid transport diffusion C80   periplasm, no gene assigned.
- 3 Hydroxy 9 phenylnonanoic acid [periplasm] <-> 3 Hydroxy 9 phenylnonanoic acid [cytosol]. R 3 Hydroxyphenyl acid transport diffusion C90   periplasm, no gene assigned.
- ATP [cytosol] + H2O [cytosol] + D-Ribose [periplasm] -> ADP [cytosol] + H+ [cytosol] + Phosphate [cytosol] + D-Ribose [cytosol]. D-ribose transport via ABC system (periplasm) (EC 3.6.3.17), encoded by k141_1164_2 or k141_230_7 or k141_2457_3. Rhea 29903, 29904; MetaNetX MNXR104034.
- H+ [periplasm] + L-Rhamnose [periplasm] -> H+ [cytosol] + L-Rhamnose [cytosol]. L-rhamnose transport via proton symport (periplasm), encoded by k141_998_3. Rhea 29947, 29948; MetaNetX MNXR104041.
- ATP [cytosol] + H2O [cytosol] + Salmochelin-S4 [cytosol] -> ADP [cytosol] + H+ [cytosol] + Phosphate [cytosol] + Salmochelin-S4 [periplasm]. Salmochelin S4 transport via ABC system periplasm, encoded by k141_1888_1 or k141_552_2. MetaNetX MNXR104260.
- L-Serine [cytosol] -> L-Serine [periplasm]. L-serine export via facilitated transport, no gene assigned.
- ATP [cytosol] + H2O [cytosol] + Sulfite [periplasm] -> ADP [cytosol] + H+ [cytosol] + Phosphate [cytosol] + Sulfite [cytosol]. Sulfite transport via ABC system (periplasm), encoded by k141_1401_1 or k141_657_4. MetaNetX MNXR104458.
- Sodium [periplasm] + Sulfate [periplasm] -> Sodium [cytosol] + Sulfate [cytosol]. Sulfate transport via sodium symport, encoded by k141_1314_1.
- Phosphoenolpyruvate [cytosol] + Sucrose [periplasm] -> Pyruvate [cytosol] + Sucrose 6-phosphate [cytosol]. Sucrose transport via PEP:Pyr  (periplasm), encoded by k141_2268_1. MetaNetX MNXR104643.
- 3 H+ [periplasm] + D-tartrate [periplasm] -> 3 H+ [cytosol] + D-tartrate [cytosol]. D-tartrate transport via proton symport (3 H) (periplasm), encoded by k141_1021_1. MetaNetX MNXR104725.
- H+ [periplasm] + Thymidine [periplasm] -> H+ [cytosol] + Thymidine [cytosol]. Thymidine transport in via proton symport (periplasm), encoded by k141_1398_4. Rhea 29955, 29956; MetaNetX MNXR104818.
- ATP [cytosol] + H2O [cytosol] + Thiamin [periplasm] -> ADP [cytosol] + H+ [cytosol] + Phosphate [cytosol] + Thiamin [cytosol]. Thiamine transport via ABC system (periplasm), encoded by k141_642_5. MetaNetX MNXR138862.
- ATP [cytosol] + H2O [cytosol] + L-Threonine [periplasm] -> ADP [cytosol] + H+ [cytosol] + Phosphate [cytosol] + L-Threonine [cytosol]. L-threonine transport via ABC system (periplasm), encoded by k141_217_1. MetaNetX MNXR104849.
- 2 4 6 Trinitrotoluene [periplasm] -> 2 4 6 Trinitrotoluene [cytosol]. Trinitrotoluene transport via diffusion  periplasm to cytosol  irreversible, no gene assigned.
- H+ [periplasm] + Toluene [periplasm] -> H+ [cytosol] + Toluene [cytosol]. Toluene transport in via proton symport, no gene assigned. MetaNetX MNXR104916.
- Phosphoenolpyruvate [cytosol] + Trehalose [periplasm] -> Pyruvate [cytosol] + Alpha,alpha'-Trehalose 6-phosphate [cytosol]. Trehalose transport via PEP:Pyr PTS (periplasm) (EC 2.7.1.69), encoded by k141_2268_1. MetaNetX MNXR104931.
- H+ [periplasm] + Tetracycline [periplasm] -> H+ [cytosol] + Tetracycline [cytosol]. Tetracycline transport, no gene assigned.
- H+ [periplasm] + Urate [periplasm] -> H+ [cytosol] + Urate [cytosol]. Uric acid transporter, encoded by k141_1279_1.
- H+ [periplasm] + Uracil [periplasm] -> H+ [cytosol] + Uracil [cytosol]. Uracil transport in via proton symport (periplasm), encoded by k141_1279_1 or k141_2040_2. Rhea 29239, 29240; MetaNetX MNXR105148.
- Urea [periplasm] <-> Urea [cytosol]. Urea transport via facilitate diffusion (periplasm), encoded by k141_357_7. Rhea 32799, 32800; MetaNetX MNXR105156.
- H+ [periplasm] + Uridine [periplasm] -> H+ [cytosol] + Uridine [cytosol]. Uridine transport in via proton symport (periplasm), encoded by k141_1398_4. Rhea 29951, 29952; MetaNetX MNXR105166.
- ATP [cytosol] + H2O [cytosol] + L-Valine [periplasm] -> ADP [cytosol] + H+ [cytosol] + Phosphate [cytosol] + L-Valine [cytosol]. L-valine transport via ABC system (periplasm), encoded by k141_1347_3 or k141_217_1 or k141_2413_1 or (k141_109_1 and k141_217_1). Rhea 29803, 29804; MetaNetX MNXR105187.
- H+ [periplasm] + Xanthine [periplasm] -> H+ [cytosol] + Xanthine [cytosol]. Xanthine transport in via proton symport (periplasm), encoded by k141_1279_1 or k141_2040_2. Rhea 29663, 29664; MetaNetX MNXR105227.
- H+ [periplasm] + Xanthosine [periplasm] -> H+ [cytosol] + Xanthosine [cytosol]. Xanthosine transport via proton symport (periplasm), encoded by k141_1398_4. Rhea 28939, 28940; MetaNetX MNXR105246.
- H+ [periplasm] + D-Xylose [periplasm] -> H+ [cytosol] + D-Xylose [cytosol]. D-xylose transport in via proton symport (periplasm), encoded by k141_2661_7. Rhea 28959, 28960; MetaNetX MNXR105271.
- 4-Hydroxybenzoate [cytosol] + H+ [periplasm] -> 4-Hydroxybenzoate [periplasm] + H+ [cytosol]. 4-hydroxybenzoate transport out via antiporter, encoded by k141_2654_11.
- 4-Hydroxybenzoate [periplasm] + H+ [periplasm] -> 4-Hydroxybenzoate [cytosol] + H+ [cytosol]. UHBZ1t LPAREN pp RPAREN, no gene assigned. MetaNetX MNXR105109.
- ATP [cytosol] + H2O [cytosol] + (2R,4S)-2-methyl-2,3,3,4-tetrahydroxytetrahydrofuran [periplasm] -> ADP [cytosol] + H+ [cytosol] + (2R,4S)-2-methyl-2,3,3,4-tetrahydroxytetrahydrofuran [cytosol] + Phosphate [cytosol]. Autoinducer-2 ABC transporter, encoded by k141_2457_3.
- (2R,4S)-2-methyl-2,3,3,4-tetrahydroxytetrahydrofuran [cytosol] -> (2R,4S)-2-methyl-2,3,3,4-tetrahydroxytetrahydrofuran [periplasm]. Quorum signal AI-2 exporter, no gene assigned.
- L-Arabinose [periplasm] + ATP [cytosol] + H2O [cytosol] -> ADP [cytosol] + L-Arabinose [cytosol] + H+ [cytosol] + Phosphate [cytosol]. L-arabinose transport via ABC system (periplasm) (EC 3.6.3.17), encoded by k141_1164_2 or k141_230_7. MetaNetX MNXR95935.
- L-Arabinose [cytosol] + H+ [periplasm] -> L-Arabinose [periplasm] + H+ [cytosol]. L-arabinose transport via proton antiport (periplasm), encoded by k141_1120_3. MetaNetX MNXR95937.
- L-Arabinose [periplasm] + H+ [periplasm] -> L-Arabinose [cytosol] + H+ [cytosol]. L-arabinose transport via proton symport (periplasm), encoded by k141_2661_7 or k141_493_1. MetaNetX MNXR95936.
- Arsenate [periplasm] + H+ [periplasm] -> Arsenate [cytosol] + H+ [cytosol]. Arsenate reversible transport via symport (periplasm), encoded by k141_190_1. MetaNetX MNXR96074.
- Arsenate [cytosol] + Sodium [periplasm] -> Arsenate [periplasm] + Sodium [cytosol]. Arsenate transporter via sodium antiport (periplasm), encoded by k141_2223_4. MetaNetX MNXR96075.
- 1,5-Diaminopentane [cytosol] + H+ [periplasm] + L-Lysine [periplasm] -> 1,5-Diaminopentane [periplasm] + H+ [cytosol] + L-Lysine [cytosol]. Lysine/Cadaverine antiporter (periplasm), no gene assigned. MetaNetX MNXR96445.
- H+ [periplasm] + L-Lysine [cytosol] -> H+ [cytosol] + L-Lysine [periplasm]. L-lysine transport out via proton antiport (cytoplasm to periplasm), encoded by k141_1149_9. MetaNetX MNXR101267.
- Cadmium [cytosol] + H+ [periplasm] + Potassium [periplasm] -> Cadmium [periplasm] + H+ [cytosol] + Potassium [cytosol]. Cadmium (Cd+2) transport out via proton antiport (periplasm), encoded by k141_230_12 or (k141_230_11 and k141_230_12). MetaNetX MNXR96498.
- Potassium [cytosol] + Ammonium [periplasm] -> Potassium [periplasm] + Ammonium [cytosol]. Ammonium transport out via K+ antiport (periplasm), encoded by k141_736_2. MetaNetX MNXR101952.
- Co2+ [cytosol] + H+ [periplasm] + Potassium [periplasm] -> Co2+ [periplasm] + H+ [cytosol] + Potassium [cytosol]. Cobalt transport out via proton antiporter (periplasm), encoded by k141_230_12 or (k141_230_11 and k141_230_12). MetaNetX MNXR96822.
- Fe2+ [cytosol] + H+ [periplasm] + Potassium [periplasm] -> Fe2+ [periplasm] + H+ [cytosol] + Potassium [cytosol]. Iron(II) transport out via antiport (periplasm), encoded by k141_230_12 or (k141_230_11 and k141_230_12). MetaNetX MNXR99507.
- Fe2+ [periplasm] + GTP [cytosol] + H2O [cytosol] -> Fe2+ [cytosol] + GDP [cytosol] + H+ [cytosol] + Phosphate [cytosol]. Iron (II) transport via ABC system (GTP) (periplasm), encoded by k141_2175_1. MetaNetX MNXR99502.
- ATP [cytosol] + H2O [cytosol] + Potassium [periplasm] -> ADP [cytosol] + H+ [periplasm] + Potassium [cytosol] + Phosphate [cytosol]. H+/K+ gastric/non-gastric P-ATPase and ABC ATPase (periplasm) (EC 3.6.3.10, 3.6.3.12), encoded by k141_858_1 and k141_858_2. Rhea 16777, 16778; MetaNetX MNXR100657.
- H+ [periplasm] + Potassium [periplasm] + Nickel [cytosol] -> H+ [cytosol] + Potassium [cytosol] + Nickel [periplasm]. Nickel transport out via antiport (periplasm), encoded by k141_230_12 or (k141_230_11 and k141_230_12). MetaNetX MNXR101957.
- H+ [periplasm] + Potassium [periplasm] + Zinc [cytosol] -> H+ [cytosol] + Potassium [cytosol] + Zinc [periplasm]. Zinc transport out via antiport (periplasm), encoded by k141_230_12 or (k141_230_11 and k141_230_12). MetaNetX MNXR105279.
- ATP [cytosol] + D-Carnitine [periplasm] + H2O [cytosol] -> ADP [cytosol] + D-Carnitine [cytosol] + H+ [cytosol] + Phosphate [cytosol]. D-carnitine transport via ABC system (periplasm), encoded by k141_238_3 or k141_327_1 or (k141_1229_1 and k141_327_1). MetaNetX MNXR96902.
- D-Carnitine [cytosol] + L-Carnitine [periplasm] -> D-Carnitine [periplasm] + L-Carnitine [cytosol]. L-carnitine/D-carnitine antiporter (periplasm), no gene assigned. MetaNetX MNXR96909.
- ATP [cytosol] + Chromate [periplasm] + H2O [cytosol] -> ADP [cytosol] + Chromate [cytosol] + H+ [cytosol] + Phosphate [cytosol]. Chromate transport via ABC system (periplasm), encoded by k141_1401_1 or k141_657_4. MetaNetX MNXR96912.
- Chromate [cytosol] + H+ [periplasm] -> Chromate [periplasm] + H+ [cytosol]. Chromate transport out via proton antiport (cytoplasm to periplasm), encoded by k141_86_3. MetaNetX MNXR96913.
- ATP [cytosol] + L-Cysteine [cytosol] + H2O [cytosol] -> ADP [cytosol] + L-Cysteine [periplasm] + H+ [cytosol] + Phosphate [cytosol]. L-cysteine export via ABC system (cytoplasm to periplasm) (EC 3.6.3.21), encoded by k141_1888_1 or k141_552_2 or (k141_1888_1 and k141_794_1) or (k141_2219_2 and k141_794_1) or (k141_552_2 and k141_794_1). Rhea 29783, 29784; MetaNetX MNXR97026.
- ATP [cytosol] + L-Cysteine [periplasm] + H2O [cytosol] -> ADP [cytosol] + L-Cysteine [cytosol] + H+ [cytosol] + Phosphate [cytosol]. L-cysteine uptake via ABC system (periplasm) (EC 3.6.3.21), encoded by k141_1549_2. Rhea 29783, 29784; MetaNetX MNXR97025.
- D Arabinose [periplasm] + ATP [cytosol] + H2O [cytosol] -> ADP [cytosol] + D Arabinose [cytosol] + H+ [cytosol] + Phosphate [cytosol]. D-arabinose transport via ABC system (periplasm), encoded by k141_1164_2. MetaNetX MNXR95934.
- D Arabinose [cytosol] + H+ [periplasm] -> D Arabinose [periplasm] + H+ [cytosol]. D-arabinose transport via proton antiport (periplasm), encoded by k141_1120_3. MetaNetX MNXR97149.
- D Arabinose [periplasm] + H+ [periplasm] -> D Arabinose [cytosol] + H+ [cytosol]. D-arabinose transport via proton symport (periplasm), encoded by k141_2661_7 or k141_493_1. MetaNetX MNXR97148.
- ATP [cytosol] + Glycine betaine [periplasm] + H2O [cytosol] -> ADP [cytosol] + Glycine betaine [cytosol] + H+ [cytosol] + Phosphate [cytosol]. Glycine betaine transport via ABC system (periplasm), encoded by k141_1229_1 or k141_327_1. Rhea 32783, 32784; MetaNetX MNXR100314.
- Glycine betaine [cytosol] + H+ [periplasm] -> Glycine betaine [periplasm] + H+ [cytosol]. Glycine betaine transport via proton antiport (periplasm), no gene assigned.
- Glycine [periplasm] + Sodium [periplasm] -> Glycine [cytosol] + Sodium [cytosol]. Glycine transport in via sodium symport (periplasm), encoded by k141_1953_1. MetaNetX MNXR100351.
- Glycine [cytosol] <-> Glycine [periplasm]. Glycine transport via facillitated diffusion, encoded by k141_357_7.
- H+ [periplasm] + Melibiose [periplasm] -> H+ [cytosol] + Melibiose [cytosol]. Melibiose transport in via symport (periplasm), no gene assigned. MetaNetX MNXR138587.
- H+ [periplasm] + Melibiose [cytosol] -> H+ [cytosol] + Melibiose [periplasm]. Melibiose transport in via antiport (periplasm), encoded by k141_1120_3. MetaNetX MNXR138588.
- Manganese [cytosol] -> Manganese [periplasm]. Manganese transport in via permease (no H+), encoded by k141_351_1.
- H+ [periplasm] + Manganese [periplasm] -> H+ [cytosol] + Manganese [cytosol]. Manganese (Mn+2) transport in via proton symport (periplasm), encoded by k141_1135_4 or k141_2413_1. Rhea 29007, 29008; MetaNetX MNXR101681.
- ATP [cytosol] + H2O [cytosol] + Spermidine [periplasm] -> ADP [cytosol] + H+ [cytosol] + Phosphate [cytosol] + Spermidine [cytosol]. Spermidine transport via ABC system (periplasm) (EC 3.6.3.31), encoded by k141_1338_1 or (k141_1338_1 and k141_577_2) or (k141_1338_1 and k141_577_3) or (k141_1338_1 and k141_577_2 and k141_577_3). Rhea 29999, 30000; MetaNetX MNXR104494.
- H+ [periplasm] + Spermidine [cytosol] -> H+ [cytosol] + Spermidine [periplasm]. Spermidine transport out via proton antiport (periplasm), no gene assigned. Rhea 28735, 28736; MetaNetX MNXR104497.